Nucleotide excision repair - Campylobacter jejuni subsp. jejuni 00-2544
KEGG pathway cjen03420
Organism: Campylobacter jejuni subsp. jejuni 00-2544 (Prokaryotes > Bacteria > Campylobacterota > Campylobacter)
Projected from a reference pathway through KEGG orthologs, so not all of it need apply to this organism.
Class: Genetic Information Processing > Replication and repair

Genes:
N755_01090: transcription-repair coupling factor [K03723; EC 5.6.2.4]
N755_00377: UvrABC system subunit A [K03701]
N755_00706: excinuclease ABC subunit B [K03702]
N755_01246: excinuclease ABC subunit C [K03703]
N755_00797: ATP-dependent DNA helicase [K03657; EC 5.6.2.4]
N755_01105: ATP-dependent DNA helicase [K03657; EC 5.6.2.4]
N755_00619: NAD-dependent DNA ligase LigA [K01972; EC 6.5.1.2]
